One subsystem of Lactobacillus parabrevis ATCC 53295 (Tjmoutinho/Lactobacillus), a genome-scale metabolic model of Levilactobacillus parabrevis ATCC 53295: 11 reactions and 6 genes.
The model file names no subsystems; reactions are grouped by the subsystem or pathway that their identifiers have in BiGG, VMH, KEGG or MetaCyc, so a group may be only a fragment of its pathway.

1. ATP:pantothenate 4'-phosphotransferase, EC 2.7.1.33
   ATP + PAN <=> ADP + H+ + 4-phosphopantothenate  (cytosol)
   Genes: 1267003_._3_._peg_._1410 or 1267003_._3_._peg_._1410

2. (R)-4'-Phosphopantothenate:L-cysteine ligase, EC 6.3.2.5
   CTP + L-Cysteine + 4-phosphopantothenate => PPi + CMP + 2 H+ + (R)-4'-Phosphopantothenoyl-L-cysteine  (cytosol)
   Genes: 1267003_._3_._peg_._1503

3. ATP:pantothenate 4'-phosphotransferase, EC 2.7.1.33
   ATP + N-Pantothenoylcysteine <=> ADP + H+ + (R)-4'-Phosphopantothenoyl-L-cysteine  (cytosol)
   Genes: 1267003_._3_._peg_._1410

4. N-[(R)-4'-Phosphopantothenoyl]-L-cysteine carboxy-lyase, EC 4.1.1.36
   H+ + (R)-4'-Phosphopantothenoyl-L-cysteine => CO2 + Phosphopantetheine  (cytosol)
   Genes: 1267003_._3_._peg_._1503 and 1267003_._3_._peg_._1503

5. ATP:pantetheine-4'-phosphate adenylyltransferase, EC 2.7.7.3
   ATP + Phosphopantetheine <=> PPi + Dephospho-CoA  (cytosol)
   Genes: 1267003_._3_._peg_._1656

6. ATP:dephospho-CoA 3'-phosphotransferase, EC 2.7.1.24
   ATP + Dephospho-CoA => ADP + CoA + H+  (cytosol)
   Genes: 1267003_._3_._peg_._449

7. ATP:pantothenate 4'-phosphotransferase, EC 2.7.1.33, 2.7.1.34
   ATP + Pantetheine <=> ADP + H+ + Phosphopantetheine  (cytosol)
   Genes: 1267003_._3_._peg_._1410

8. (R)-4'-Phosphopantothenate:L-cysteine ligase, EC 6.3.2.5, 6.3.2.51
   ATP + L-Cysteine + 4-phosphopantothenate => PPi + AMP + 2 H+ + (R)-4'-Phosphopantothenoyl-L-cysteine  (cytosol)
   Genes: 1267003_._3_._peg_._1503

9. (R)-Pantoate:NADP+ 2-oxidoreductase, EC 1.1.1.169
   NADP + Pantoate <=> NADPH + H+ + 2-Dehydropantoate  (cytosol)
   Genes: 1267003_._3_._peg_._1391 or 1267003_._3_._peg_._1391

10. 5,10-Methylenetetrahydrofolate:3-methyl-2-oxobutanoate hydroxymethyltransferase, EC 2.1.2.11
   H2O + 3-Methyl-2-oxobutanoate + 5-10-Methylenetetrahydrofolate <=> Tetrahydrofolate + 2-Dehydropantoate  (cytosol)
   Genes: 1267003_._3_._peg_._1579

11. CoA:apo-[acyl-carrier-protein] pantetheinephosphotransferase, EC 2.7.8.-, 2.7.8.7
   CoA + apo-ACP => Adenosine 3-5-bisphosphate + ACP  (cytosol)

Subsystem: Pantothenate and CoA biosynthesis